# Cardiolipin Biosynthesis CL(14:0/a-17:0/18:0/21:0) (PW204411)

Organism: Homo sapiens
Category: Metabolic

## Description
Cardiolipin (CL) is an important component of the inner mitochondrial membrane where it constitutes about 20% of the total lipid composition. It is essential for the optimal function of numerous enzymes that are involved in mitochondrial energy metabolism (Wikipedia). Cardiolipin biosynthesis occurs mainly in the mitochondria, but there also exists an alternative synthesis route for CDP-diacylglycerol that takes place in the endoplasmic reticulum. This second route may supplement this pathway. All membrane-localized enzymes are coloured dark green in the image. First, dihydroxyacetone phosphate (or glycerone phosphate) from glycolysis is used by the cytosolic enzyme glycerol-3-phosphate dehydrogenase [NAD(+)] to synthesize sn-glycerol 3-phosphate. Second, the mitochondrial outer membrane enzyme glycerol-3-phosphate acyltransferase esterifies an acyl-group to the sn-1 position of sn-glycerol 3-phosphate to form 1-acyl-sn-glycerol 3-phosphate (lysophosphatidic acid or LPA). Third, the enzyme 1-acyl-sn-glycerol-3-phosphate acyltransferase converts LPA into phosphatidic acid (PA or 1,2-diacyl-sn-glycerol 3-phosphate) by esterifying an acyl-group to the sn-2 position of the glycerol backbone. PA is then transferred to the inner mitochondrial membrane to continue cardiolipin synthesis. Fourth, magnesium-dependent phosphatidate cytidylyltransferase catalyzes the conversion of PA into CDP-diacylglycerol. Fifth, CDP-diacylglycerol--glycerol-3-phosphate 3-phosphatidyltransferase synthesizes phosphatidylglycerophosphate (PGP). Sixth, phosphatidylglycerophosphatase and protein-tyrosine phosphatase dephosphorylates PGP to form phosphatidylglycerol (PG). Last, cardiolipin synthase catalyzes the synthesis of cardiolipin by transferring a phosphatidyl group from a second CDP-diacylglycerol to PG. It requires a divalent metal cation cofactor.

## References
PMID 16678169, PMID 21173190, PMID 22409430, PMID 18238778